One subsystem of bin1 (pavan-kumar-s/community_modelling), a genome-scale metabolic model of an organism or community that the file does not name: 34 reactions and 4 genes.

1. sn-Glycerol-3-phosphate:NAD+ 2-oxidoreductase, EC 1.1.1.8
   H+ + NADH + Glycerone-phosphate => NAD + Glycerol-3-phosphate  (cytosol)
   Genes: NODE_11_86983_85967 or NODE_8_25241_26257
   KEGG R00842; MetaNetX MNXR99876

2. sn-Glycerol-3-phosphate:NADP+ 2-oxidoreductase, EC 1.1.1.94
   H+ + NADPH + Glycerone-phosphate => NADP + Glycerol-3-phosphate  (cytosol)
   Genes: NODE_11_86983_85967 or NODE_8_25241_26257
   KEGG R00844; MetaNetX MNXR99877

3. Acyl-CoA:2-acyl-sn-glycerol-3-phosphate O-acyltransferase, EC 2.3.1.51
   Acyl-CoA + 2-Acyl-sn-glycerol 3-phosphate => H+ + CoA + 1,2-diacyl-sn-glycerol 3-phosphate  (cytosol)
   Genes: NODE_2_502499_501771
   KEGG R02242; MetaNetX MNXR107401

4. CTP:phosphatidate cytidyltransferase, EC 2.7.7.41
   CTP + 1,2-diacyl-sn-glycerol 3-phosphate <=> PPi + H+ + CDP-diacylglycerol  (cytosol)
   Genes: NODE_5_354852_355706
   KEGG R01799; MetaNetX MNXR107177

5. 1-tetradecanoyl-sn-glycerol 3-phosphate O-acyltransferase (n-C12:0), EC 2.3.1.51
   H+ + Dodecanoyl-ACP + 1-dodecanoyl-sn-glycerol 3-phosphate => ACP + 1,2-didodecanoyl-sn-glycerol 3-phosphate  (cytosol)
   Genes: NODE_2_502499_501771

6. 1-tetradecanoyl-sn-glycerol 3-phosphate O-acyltransferase (n-C14:0), EC 2.3.1.51
   H+ + Myristoyl-ACP + 1-tetradecanoyl-sn-glycerol 3-phosphate <=> ACP + 1,2-ditetradecanoyl-sn-glycerol 3-phosphate  (cytosol)
   Genes: NODE_2_502499_501771
   MetaNetX MNXR120588

7. CDP-diacylglycerol synthetase (n-C14:0), EC 2.7.7.41
   CTP + 1,2-ditetradecanoyl-sn-glycerol 3-phosphate => PPi + H+ + CDP-1,2-ditetradecanoylglycerol  (cytosol)
   Genes: NODE_5_354852_355706

8. CDP-diacylglycerol synthetase (n-C12:0), EC 2.7.7.41
   CTP + 1,2-didodecanoyl-sn-glycerol 3-phosphate => PPi + H+ + CDP-1,2-didodecanoylglycerol  (cytosol)
   Genes: NODE_5_354852_355706

9. 1-tetradec-7-enoyl-sn-glycerol 3-phosphate O-acyltransferase (n-C14:1), EC 2.3.1.51
   Tetradecenoyl-ACP + 1-tetradec-7-enoyl-sn-glycerol 3-phosphate => ACP + 1,2-ditetradec-7-enoyl-sn-glycerol 3-phosphate  (cytosol)
   Genes: NODE_2_502499_501771

10. CDP-diacylglycerol synthetase (n-C14:1), EC 2.7.7.41
   CTP + 1,2-ditetradec-7-enoyl-sn-glycerol 3-phosphate => PPi + H+ + CDP-1,2-ditetradec-7-enoylglycerol  (cytosol)
   Genes: NODE_5_354852_355706

11. 1-hexadecanoyl-sn-glycerol 3-phosphate O-acyltransferase (n-C16:0), EC 2.3.1.51
   Palmitoyl-ACP + 1-hexadecanoyl-sn-glycerol 3-phosphate => ACP + 1,2-dihexadecanoyl-sn-glycerol 3-phosphate  (cytosol)
   Genes: NODE_2_502499_501771

12. CDP-diacylglycerol synthetase (n-C16:0), EC 2.7.7.41
   CTP + 1,2-dihexadecanoyl-sn-glycerol 3-phosphate => PPi + H+ + CDP-1,2-dihexadecanoylglycerol  (cytosol)
   Genes: NODE_5_354852_355706

13. 1-hexadec-7-enoyl-sn-glycerol 3-phosphate O-acyltransferase (n-C16:1), EC 2.3.1.51
   Hexadecenoyl-ACP + 1-hexadec-9-enoyl-sn-glycerol 3-phosphate => ACP + 1,2-dihexadec-9-enoyl-sn-glycerol 3-phosphate  (cytosol)
   Genes: NODE_2_502499_501771

14. CDP-diacylglycerol synthetase (n-C16:1), EC 2.7.7.41
   CTP + 1,2-dihexadec-9-enoyl-sn-glycerol 3-phosphate => PPi + H+ + CDP-1,2-dihexadec-9-enoylglycerol  (cytosol)
   Genes: NODE_5_354852_355706

15. 1-octadecanoyl-sn-glycerol 3-phosphate O-acyltransferase (n-C18:0), EC 2.3.1.51
   H+ + Octadecanoyl-ACP + 1-octadecanoyl-sn-glycerol 3-phosphate => ACP + 1,2-dioctadecanoyl-sn-glycerol 3-phosphate  (cytosol)
   Genes: NODE_2_502499_501771

16. CDP-diacylglycerol synthetase (n-C18:0), EC 2.7.7.41
   CTP + 1,2-dioctadecanoyl-sn-glycerol 3-phosphate => PPi + H+ + CDP-1,2-dioctadecanoylglycerol  (cytosol)
   Genes: NODE_5_354852_355706

17. 1-octadec-7-enoyl-sn-glycerol 3-phosphate O-acyltransferase (n-C18:1), EC 2.3.1.51
   Octadecenoyl-ACP + 1-octadec-11-enoyl-sn-glycerol 3-phosphate => ACP + 1,2-dioctadec-11-enoyl-sn-glycerol 3-phosphate  (cytosol)
   Genes: NODE_2_502499_501771

18. CDP-diacylglycerol synthetase (n-C18:1), EC 2.7.7.41
   CTP + 1,2-dioctadec-11-enoyl-sn-glycerol 3-phosphate => PPi + H+ + CDP-1,2-dioctadec-11-enoylglycerol  (cytosol)
   Genes: NODE_5_354852_355706

19. palmitoyl-1-acylglycerol-3-phosphate O-acyltransferase, EC 2.3.1.51
   Palmitoyl-CoA + 1-hexadecanoyl-sn-glycerol 3-phosphate => CoA + 1,2-dihexadecanoyl-sn-glycerol 3-phosphate  (cytosol)
   Genes: NODE_2_502499_501771

20. myristoyl-1-acylglycerol-3-phosphate O-acyltransferase, EC 2.3.1.51
   H+ + Myristoyl-CoA + 1-tetradecanoyl-sn-glycerol 3-phosphate => CoA + 1,2-ditetradecanoyl-sn-glycerol 3-phosphate  (cytosol)
   Genes: NODE_2_502499_501771
   MetaNetX MNXR120587

21. stearoyl-1-acylglycerol-3-phosphate O-acyltransferase, EC 2.3.1.51
   H+ + strcoa + 1-octadecanoyl-sn-glycerol 3-phosphate => CoA + 1,2-dioctadecanoyl-sn-glycerol 3-phosphate  (cytosol)
   Genes: NODE_2_502499_501771

22. isoheptadecanoyl-1-acylglycerol-3-phosphate O-acyltransferase, EC 2.3.1.51
   fa11coa + 1-isoheptadecanoyl-sn-glycerol 3-phosphate => H+ + CoA + 1,2-diisoheptadecanoyl-sn-glycerol 3-phosphate  (cytosol)
   Genes: NODE_2_502499_501771

23. isoheptadecanoyl-phosphatidate cytidylyltransferase, EC 2.7.7.41
   CTP + 1,2-diisoheptadecanoyl-sn-glycerol 3-phosphate <=> PPi + H+ + CDP-1,2-diisoheptadecanoylglycerol  (cytosol)
   Genes: NODE_5_354852_355706

24. anteisoheptadecanoyl-1-acylglycerol-3-phosphate O-acyltransferase, EC 2.3.1.51
   fa12coa + 1-anteisoheptadecanoyl-sn-glycerol 3-phosphate => H+ + CoA + 1,2-dianteisoheptadecanoyl-sn-glycerol 3-phosphate  (cytosol)
   Genes: NODE_2_502499_501771

25. anteisoheptadecanoyl-phosphatidate cytidylyltransferase, EC 2.7.7.41
   CTP + 1,2-dianteisoheptadecanoyl-sn-glycerol 3-phosphate <=> PPi + H+ + CDP-1,2-dianteisoheptadecanoylglycerol  (cytosol)
   Genes: NODE_5_354852_355706

26. isotetradecanoyl-1-acylglycerol-3-phosphate O-acyltransferase, EC 2.3.1.51
   fa1coa + 1-isotetradecanoyl-sn-glycerol 3-phosphate => H+ + CoA + 1,2-diisotetradecanoyl-sn-glycerol 3-phosphate  (cytosol)
   Genes: NODE_2_502499_501771

27. isotetradecanoyl-phosphatidate cytidylyltransferase, EC 2.7.7.41
   CTP + 1,2-diisotetradecanoyl-sn-glycerol 3-phosphate <=> PPi + H+ + CDP-1,2-diisotetradecanoylglycerol  (cytosol)
   Genes: NODE_5_354852_355706

28. isopentadecanoyl-1-acylglycerol-3-phosphate O-acyltransferase, EC 2.3.1.51
   fa3coa + 1-isopentadecanoyl-sn-glycerol 3-phosphate => H+ + CoA + 1,2-diisopentadecanoyl-sn-glycerol 3-phosphate  (cytosol)
   Genes: NODE_2_502499_501771

29. isopentadecanoyl-phosphatidate cytidylyltransferase, EC 2.7.7.41
   CTP + 1,2-diisopentadecanoyl-sn-glycerol 3-phosphate <=> PPi + H+ + CDP-1,2-diisopentadecanoylglycerol  (cytosol)
   Genes: NODE_5_354852_355706

30. anteisopentadecanoyl-1-acylglycerol-3-phosphate O-acyltransferase, EC 2.3.1.51
   fa4coa + 1-anteisopentadecanoyl-sn-glycerol 3-phosphate => H+ + CoA + 1,2-dianteisopentadecanoyl-sn-glycerol 3-phosphate  (cytosol)
   Genes: NODE_2_502499_501771

31. anteisopentadecanoyl-phosphatidate cytidylyltransferase, EC 2.7.7.41
   CTP + 1,2-dianteisopentadecanoyl-sn-glycerol 3-phosphate <=> PPi + H+ + CDP-1,2-dianteisopentadecanoylglycerol  (cytosol)
   Genes: NODE_5_354852_355706

32. isohexadecanoyl-1-acylglycerol-3-phosphate O-acyltransferase, EC 2.3.1.51
   fa6coa + 1-isohexadecanoyl-sn-glycerol 3-phosphate => H+ + CoA + 1,2-diisohexadecanoyl-sn-glycerol 3-phosphate  (cytosol)
   Genes: NODE_2_502499_501771

33. isohexadecanoyl-phosphatidate cytidylyltransferase, EC 2.7.7.41
   CTP + 1,2-diisohexadecanoyl-sn-glycerol 3-phosphate <=> PPi + H+ + CDP-1,2-diisohexadecanoylglycerol  (cytosol)
   Genes: NODE_5_354852_355706

34. CDP-2-O-(3'-hydroxy)geranyl-3-O-geranyl-sn-glycerol synthase, EC 2.7.7.41
   CTP + 2-O-(3’-hydroxy)geranyl-3-O-geranyl-sn-glycerol => PPi + CDP-2-O-(3’-hydroxy)geranyl-3-O-geranyl-sn-glycerol  (cytosol)
   Genes: NODE_5_354852_355706

Genes: NODE_11_86983_85967, NODE_8_25241_26257, NODE_5_354852_355706, NODE_2_502499_501771

Subsystem: CDP-diacylglycerol biosynthesis III